AGORA 1.03 Bacteroides sp. 9_1_42FAA: Lipopolysaccharide biosynthesis
Organism: Bacteroides sp. 9_1_42FAA
30 reactions and 12 genes.

1. 3-deoxy-D-manno-octulosonic-acid 8-phosphate synthease, reversible (KDOPSr)
   D-Arabinose 5-phosphate + H2O + Phosphoenolpyruvate <=> 3-Deoxy-D-manno-octulosonate 8-phosphate + phosphate  (cytosol)
   Genes: 457395.6.peg.3742

2. 3-deoxy-manno-octulosonate-8-phosphatase (KDOPP), EC 3.1.3.45
   H2O + 3-Deoxy-D-manno-octulosonate 8-phosphate => 3-Deoxy-D-manno-2-octulosonate + phosphate  (cytosol)
   Genes: 457395.6.peg.1775

3. 3-deoxy-manno-octulosonate cytidylyltransferase (KDOCT2), EC 2.7.7.38
   CTP + 3-Deoxy-D-manno-2-octulosonate => CMP-3-deoxy-D-manno-octulosonate + Diphosphate  (cytosol)
   Genes: 457395.6.peg.2651 or 457395.6.peg.306

4. 3-deoxy-D-manno-octulosonic acid transferase (CDOSKT)
   CMP-3-deoxy-D-manno-octulosonate + KDO-lipid IV(A) <=> CMP + H+ + KDO(2)-lipid IV(A)  (cytosol)
   Genes: 457395.6.peg.4166

5. Endotoxin Synthesis (lauroyl transferase) (EDTXS1), EC 2.3.1.241
   Dodecanoyl-ACP (n-C12:0ACP) + KDO(2)-lipid IV(A) => acyl carrier protein + KDO(2)-lipid IV(A) with laurate  (cytosol)
   Genes: 457395.6.peg.825

6. Endotoxin Synthesis (myristoyl transferase) (EDTXS2), EC 2.3.1.243
   KDO(2)-lipid IV(A) with laurate + Myristoyl-ACP (n-C14:0ACP) => acyl carrier protein + KDO(2)-lipid (A)  (cytosol)

7. heptosyltransferase I (LPS core synthesis) (HEPT1), EC 2.4
   ADP-L-glycero-D-manno-heptose + KDO(2)-lipid (A) => ADP + H+ + heptosyl-kdo2-lipidA  (cytosol)

8. heptosyltransferase II (LPS core synthesis) (HEPT2), EC 2
   ADP-L-glycero-D-manno-heptose + heptosyl-kdo2-lipidA => ADP + H+ + heptosyl-heptosyl-kdo2-lipidA  (cytosol)

9. LPS heptose kinase I (LPS core synthesis) (HEPK1)
   ATP + heptosyl-heptosyl-kdo2-lipidA => ADP + H+ + phospho-heptosyl-heptosyl-kdo2-lipidA  (cytosol)

10. heptosyltransferase III (LPS core synthesis) (HEPT3)
   ADP-L-glycero-D-manno-heptose + phospho-heptosyl-heptosyl-kdo2-lipidA => ADP + H+ + heptosyl-phospho-heptosyl-heptosyl-kdo2-lipidA  (cytosol)

11. LPS heptose kinase II (LPS core synthesis) (HEPK2)
   ATP + heptosyl-phospho-heptosyl-heptosyl-kdo2-lipidA => ADP + H+ + phospho-heptosyl-phospho-heptosyl-heptosyl-kdo2-lipidA  (cytosol)

12. 3-deoxy-D-manno-octulosonic acid transferase III (LPS core biosynthesis) (MOAT3C)
   CMP-3-deoxy-D-manno-octulosonate + phospho-heptosyl-phospho-heptosyl-heptosyl-kdo2-lipidA => CMP + H+ + kdo-phospho-heptosyl-phospho-heptosyl-heptosyl-kdo2-lipidA  (cytosol)

13. rhamnosyltransferase I (LPS core biosynthesis) (RHAT1)
   dTDP-L-rhamnose + kdo-phospho-heptosyl-phospho-heptosyl-heptosyl-kdo2-lipidA => dTDP + H+ + inner core oligosaccharide lipid A (E coli)  (cytosol)

14. glucosyltransferase I (LPS core synthesis) (GLCTR1)
   inner core oligosaccharide lipid A (E coli) + UDPglucose => glucosyl-inner core oligosaccharide lipid A + H+ + UDP  (cytosol)

15. galactosyltransferase I (LPS core synthesis) (GALT1)
   glucosyl-inner core oligosaccharide lipid A + UDPglucose => galactosyl-glucosyl-inner core oligosaccharide lipid A + H+ + UDP  (cytosol)

16. glucosyltransferase II (LPS core synthesis) (GLCTR2)
   galactosyl-glucosyl-inner core oligosaccharide lipid A + UDPglucose => glucosyl-galactosyl-glucosyl-inner core oligosaccharide lipid A + H+ + UDP  (cytosol)

17. glucosyltransferase III (LPS core synthesis) (GLCTR3)
   glucosyl-galactosyl-glucosyl-inner core oligosaccharide lipid A + UDPglucose => glucosyl-glucosyl-galactosyl-glucosyl-inner core oligosaccharide lipid A + H+ + UDP  (cytosol)

18. heptosyltransferase IV (LPS core synthesis) (HEPT4), EC 2.4.1.56
   ADP-L-glycero-D-manno-heptose + glucosyl-glucosyl-galactosyl-glucosyl-inner core oligosaccharide lipid A => ADP + core oligosaccharide lipid A + H+  (cytosol)

19. 3-deoxy-D-manno-octulosonic acid transferase (MOAT), EC 2.4.99.12
   CMP-3-deoxy-D-manno-octulosonate + 2,3,23-Tetrakis(beta-hydroxymyristoyl)-D-glucosaminyl-1,6-beta-D-glucosamine 1,4-bisphosphate => CMP + H+ + KDO-lipid IV(A)  (cytosol)
   Genes: 457395.6.peg.4166

20. sedoheptulose 7-phosphate isomerase (reversible) (S7PIr)
   Sedoheptulose 7-phosphate <=> D-Glycero-D-manno-heptose 7-phosphate  (cytosol)

21. D-glycero-D-manno-heptose 7-phosphate kinase (GMHEPK)
   ATP + D-Glycero-D-manno-heptose 7-phosphate => ADP + D-Glycero-D-manno-heptose 1,7-bisphosphate + H+  (cytosol)

22. D-glycero-D-manno-heptose 1,7-bisphosphate phosphatase (GMHEPPA)
   D-Glycero-D-manno-heptose 1,7-bisphosphate + H2O => D-Glycero-D-manno-heptose 1-phosphate + phosphate  (cytosol)

23. D-glycero-D-manno-hepose 1-phosphate adenyltransferase (GMHEPAT), EC 2.7.7.70
   ATP + D-Glycero-D-manno-heptose 1-phosphate + H+ => ADP-D-glycero-D-manno-heptose + Diphosphate  (cytosol)

24. ADP-D-glycero-D-manno-heptose epimerase (AGMHE), EC 5.1.3.20
   ADP-D-glycero-D-manno-heptose => ADP-L-glycero-D-manno-heptose  (cytosol)

25. dTDP-4-dehydrorhamnose reductase, reversible (TDPDRRr)
   dTDP-4-dehydro-6-deoxy-L-mannose(2-) + H+ + NADPH <=> dTDP-L-rhamnose + NADP+  (cytosol)
   Genes: 457395.6.peg.1601 or 457395.6.peg.560

26. UDP-3-O-acetylglucosamine deacetylase (UHGADA), EC 3.5.1.108
   H2O + UDP-3-O-(3-hydroxytetradecanoyl)-N-acetylglucosamine => acetate + UDP-3-O-(3-hydroxytetradecanoyl)-D-glucosamine  (cytosol)

27. UDP-3-O-(3-hydroxymyristoyl)glucosamine acyltransferase (U23GAAT), EC 2.3.1.191
   (R)-3-Hydroxytetradecanoyl-[acyl-carrier protein] + UDP-3-O-(3-hydroxytetradecanoyl)-D-glucosamine => acyl carrier protein + H+ + UDP-2,3-bis(3-hydroxytetradecanoyl)glucosamine  (cytosol)
   Genes: 457395.6.peg.581

28. Lipid A disaccaride synthase (LPADSS), EC 2.4.1.182
   2,3-Bis(3-hydroxytetradecanoyl)-beta-D-glucosaminyl 1-phosphate + UDP-2,3-bis(3-hydroxytetradecanoyl)glucosamine => H+ + Lipid A Disaccharide + UDP  (cytosol)
   Genes: 457395.6.peg.3845

29. Tetraacyldisaccharide 4kinase (TDSK), EC 2.7.1.130
   ATP + Lipid A Disaccharide => ADP + H+ + 2,3,23-Tetrakis(beta-hydroxymyristoyl)-D-glucosaminyl-1,6-beta-D-glucosamine 1,4-bisphosphate  (cytosol)
   Genes: 457395.6.peg.4302

30. UDP-sugar hydrolase (USHD), EC 3.6.1.54
   H2O + UDP-2,3-bis(3-hydroxytetradecanoyl)glucosamine => 2 H+ + 2,3-Bis(3-hydroxytetradecanoyl)-beta-D-glucosaminyl 1-phosphate + UMP  (cytosol)
   Genes: 457395.6.peg.3983